AGORA2 Enterococcus faecalis ERV72: Folate metabolism
Organism: Enterococcus faecalis ERV72
27 reactions and 30 genes.

reaction | equation | compartment | EC | gene rule | PMID
ADCS: 4-amino-4-deoxychorismate synthase | chorismate + L-glutamine -> 4-amino-4-deoxychorismate + L-glutamate | cytosol | 2.6.1.85 | - | -
ADCL: 4-aminobenzoate synthase | 4-amino-4-deoxychorismate -> 4-Aminobenzoate + H+ + Pyruvate | cytosol | 4.1.3.38 | WP_002415850.1 | -
DHPS: dihydropteroate synthase | 2-Amino-4-hydroxy-6-hydroxymethyl-7,8-dihydropteridine + 4-Aminobenzoate -> Dihydropteroate + H2O | cytosol | 2.5.1.15 | (HMPREF1339_RS16245 or WP_002418388.1) or WP_002379447.1 | -
DHFS: dihydrofolate synthase | ATP + Dihydropteroate + L-glutamate -> ADP + 7,8-Dihydrofolate + H+ + phosphate | cytosol | 6.3.2.12 | 1134796.3.2446_11_19.peg | -
DHFOR2: dihydrofolate reductase | 7,8-Dihydrofolate + NADP+ <-> Folate + NADPH | cytosol | 1.5.1.3 | WP_002383908.1 or WP_002360302.1 or HMPREF1339_RS11170 | -
DHFR: Dihydrofolate Reductase | 7,8-Dihydrofolate + H+ + NADPH <-> NADP+ + 5,6,7,8-Tetrahydrofolate | cytosol | 1.5.1.3 | 1134796.3.1024_12.peg or 1134796.3.1424_12.peg | -
5MTHFGLUNFT: 5-Formyltetrahydrofolate:L-glutamate N-formiminotransferase | 5-formyltetrahydrofolate(2-) + L-glutamate <-> H+ + N-Formyl-L-glutamate + 5,6,7,8-Tetrahydrofolate | cytosol | - | HMPREF1339_RS17270 or WP_002383238.1 | -
FPGS_tm: TetrahydrofolateL-glutamate gamma-ligase (ADP-forming) | ATP + L-glutamate + 5,6,7,8-Tetrahydrofolate -> ADP + H+ + phosphate + Tetrahydrofolyl-[Glu](2) | cytosol | 6.3.2.17 | 1134796.3.2446_11_19.peg | -
FTHFL: Formate-Tetrahydrofolate Ligase | ATP + Formate + 5,6,7,8-Tetrahydrofolate -> 10-Formyltetrahydrofolate + ADP + phosphate | cytosol | 6.3.2.17 | WP_002382386.1 or HMPREF1339_RS10465 | -
FPGS7: Folylpolyglutamate Synthetase (10Fthf) | 10-Formyltetrahydrofolate + ATP + 4 L-glutamate -> 10-formyltetrahydrofolate-[Glu](5) + ADP + 3 H2O + H+ + phosphate | cytosol | 6.3.2.17 | HMPREF1339_RS16495 and HMPREF1339_RS16495 | -
MTHFC: Methenyltetrahydrofolate Cyclohydrolase | H2O + 5,10-Methenyltetrahydrofolate <-> 10-Formyltetrahydrofolate + H+ | cytosol | 3.5.4.9 | (WP_002382386.1 or HMPREF1339_RS10465) or (HMPREF1339_RS15815 and HMPREF1339_RS15815) | -
GLUFORT: Glutamate formiminotransferase (EC 2.1.2.5) @ Glutamate formyltransferase | 5-Formiminotetrahydrofolate + L-glutamate <-> N-Formimidoyl-L-glutamate + H+ + 5,6,7,8-Tetrahydrofolate | cytosol | 2.1.2.5 | HMPREF1339_RS17270 or WP_002383238.1 | -
GLYCL: Glycine Cleavage System | Glycine + NAD+ + 5,6,7,8-Tetrahydrofolate -> CO2 + 5,10-Methylenetetrahydrofolate + NADH + Ammonium | cytosol | 2.1.2.10 | HMPREF1339_RS10210 or WP_002369276.1 | -
METFR: methylenetetrahydrofolate reductase NADPH2 | 5-Methyltetrahydrofolate + NADP+ <-> 2 H+ + 5,10-Methylenetetrahydrofolate + NADPH | cytosol | 1.5.1.20 | - | -
MTHFD: Methylenetetrahydrofolate Dehydrogenase (NADP) | 5,10-Methylenetetrahydrofolate + NADP+ <-> 5,10-Methenyltetrahydrofolate + NADPH | cytosol | 1.5.1.5 | HMPREF1339_RS15815 and HMPREF1339_RS15815 | -
FOMETR: aminomethyltransferase | 5-formyltetrahydrofolate(2-) + H+ <-> H2O + 5,10-Methenyltetrahydrofolate | cytosol | - | HMPREF1339_RS10210 or WP_002369276.1 | -
THFHL: rxn03005 | N2-Formyl-N1-(5-phospho-D-ribosyl)glycinamide + 2 H+ + 5,6,7,8-Tetrahydrofolate <-> N1-(5-Phospho-D-ribosyl)glycinamide + H2O + 5,10-Methenyltetrahydrofolate | cytosol | - | WP_002369276.1 or HMPREF1339_RS10210 | -
FOLD3: dihydropteroate synthase | 2-Amino-4-hydroxy-6-hydroxymethyl-7,8-dihydropteridine diphosphate + 4-Aminobenzoate -> Dihydropteroate + Diphosphate | cytosol | 2.5.1.15 | 1134796.3.2400.peg | -
AKP1: alkaline phosphatase (Dihydroneopterin) | 7,8-dihydroneopterin 3-triphosphate(4-) + 3 H2O -> Dihydroneopterin + 2 H+ + 3 phosphate | cytosol | 3.1.3.1 | WP_002361977.1 or HMPREF1339_RS16375 or WP_010715449.1 | -
DHNPA: dihydroneopterin aldolase | Dihydroneopterin -> 2-Amino-4-hydroxy-6-hydroxymethyl-7,8-dihydropteridine + glycolaldehyde | cytosol | 4.1.2.25 | 1134796.3.2404_7.peg | -
HPPK: 2-amino-4-hydroxy-6-hydroxymethyldihydropteridine diphosphokinase | 2-Amino-4-hydroxy-6-hydroxymethyl-7,8-dihydropteridine + ATP -> 2-Amino-4-hydroxy-6-hydroxymethyl-7,8-dihydropteridine diphosphate + AMP + H+ | cytosol | 2.7.6.3 | 1134796.3.2403.peg | -
DAPMDH: Meso-diaminopimelate D-dehydrogenase | meso-2,6-Diaminoheptanedioate + H2O + NADP+ <-> H+ + L-2-Amino-6-oxopimelate + NADPH + Ammonium | cytosol | 1.4.1.16 | 1134796.3.1492.peg | -
FTHFCL: 5-Formethyltetrahydrofolate Cyclo-Ligase | 5-formyltetrahydrofolate(2-) + ATP -> ADP + 5,10-Methenyltetrahydrofolate + phosphate | cytosol | 6.3.3.2 | WP_002382474.1 or HMPREF1339_RS09955 | -
r0120: GTP 7, 8-8, 9-Dihydrolase | GTP + H2O -> Formamidopyrimidine nucleoside triphosphate | cytosol | 3.5.4.16 | HMPREF1339_RS16255 or (WP_002382191.1 or HMPREF1339_RS14050) | -
r0775: Formamidopyrimidine Nucleoside Triphosphate 7, 8-8, 9-Dihydrolase | Formamidopyrimidine nucleoside triphosphate + H2O -> 2,5-Diaminopyrimidine nucleoside triphosphate + Formate + H+ | cytosol | 3.5.4.16 | HMPREF1339_RS16255 or (HMPREF1339_RS14050 or WP_002382191.1) | -
r0777: GTP 7, 8-8, 9-Dihydrolase | 2,5-Diaminopyrimidine nucleoside triphosphate -> 2,5-Diamino-6-(5-triphosphoryl-3,4-trihydroxy-2-oxopentyl)- amino-4-oxopyrimidine | cytosol | 3.5.4.16 | HMPREF1339_RS16255 or (HMPREF1339_RS14050 or WP_002382191.1) | -
r0708: 2-Amino-4-Hydroxy-6- (Erythro-1, 2, 3-Trihydroxypropyl) Dihydropteridine Triphosphate 7, 8-8, 9-Dihydrolase | 7,8-dihydroneopterin 3-triphosphate(4-) + H2O -> 2,5-Diamino-6-(5-triphosphoryl-3,4-trihydroxy-2-oxopentyl)- amino-4-oxopyrimidine | cytosol | 3.5.4.16 | HMPREF1339_RS16255 or (HMPREF1339_RS14050 or WP_002382191.1) | -

Genes: HMPREF1339_RS17270, WP_002383238.1, WP_002415850.1, WP_002361977.1, HMPREF1339_RS16375, WP_010715449.1, 1134796.3.1492.peg, WP_002383908.1, WP_002360302.1, HMPREF1339_RS11170, 1134796.3.1024_12.peg, 1134796.3.1424_12.peg, 1134796.3.2446_11_19.peg, 1134796.3.2404_7.peg, HMPREF1339_RS16245, WP_002418388.1, WP_002379447.1, 1134796.3.2400.peg, HMPREF1339_RS10210, WP_002369276.1, HMPREF1339_RS16495, WP_002382474.1, HMPREF1339_RS09955, WP_002382386.1, HMPREF1339_RS10465, 1134796.3.2403.peg, HMPREF1339_RS15815, HMPREF1339_RS16255, WP_002382191.1, HMPREF1339_RS14050